Glutathione metabolism in an organism or community that the file does not name
Subsystem of HeriocheirGB1 (maureencarey/paradigm), a genome-scale metabolic model of an organism or community that the file does not name. It holds 3 reactions and 1 gene.
The model file names no subsystems; reactions are grouped by the subsystem or pathway that their identifiers have in BiGG, VMH, KEGG or MetaCyc, so a group may be only a fragment of its pathway.

reaction | equation | compartment | EC | gene rule | PMID
Glutathione peridoxase | 2 Reduced glutathione + Hydrogen peroxide => Oxidized glutathione + 2 H2O | cytoplasm | 1.11.1.9 | (HERIO_1781-t39_1-p1 and HERIO_1781-t39_1-p1) or HERIO_1781-t39_1-p1 | -
Glutathione hydralase (periplasmic) | Reduced glutathione + H2O => Cys Gly + L-Glutamate | cytoplasm | 3.4.19.13 | - | -
Glutathione peroxidase | 2 Reduced glutathione + Hydrogen peroxide => Oxidized glutathione + 2 H2O | extracellular | 1.11.1.9 | - | -